Drug metabolism - other enzymes in Neisseria cinerea
Subsystem of 483.52 (emmamglass/PATHGENN), a genome-scale metabolic model of Neisseria cinerea. It holds 5 reactions and 4 genes.
The model file names no subsystems; reactions are grouped by the subsystem or pathway that their identifiers have in BiGG, VMH, KEGG or MetaCyc, so a group may be only a fragment of its pathway.
The model names genes by KEGG entries, such as ncz:NCTC10294_01367. These are probably homologs, not this organism's own genes.

reaction | equation | compartment | EC | gene rule | PMID
rxn11766_c: 6-Methylthiopurine 5'-Monophosphate Ribonucleotide:Diphosphate Phospho-D-Ribosyltransferase | 6-Methylmercaptopurine + PRPP ⇌ 6-Methylthioinosine-5'-monophosphate + PPi + H+ | cytosol | 2.4.2.8 | ncz:NCTC10294_01367 | -
rxn11765_c: 6-Thioinosine 5'-Monophosphate:Diphosphate Phospho-D-Ribosyltransferase | Mercaptopurine + PRPP ⇌ 6-Thioinosine 5'-monophosphate + PPi + H+ | cytosol | 2.4.2.8 | ncz:NCTC10294_01367 | -
rxn11768_c: 6-thioinosine 5'-monophosphate:NAD+ oxidoreductase | 6-Thioinosine 5'-monophosphate + H2O + NAD ⇌ 6-Thioxanthine 5'-monophosphate + NADH + H+ | cytosol | 1.1.1.205 | ncz:NCTC10294_00736 | -
rxn11772_c: 6-Thioxanthine 5'-Monophosphate:L-Glutamine Amido-Ligase (Amp-Forming) | H2O + ATP + L-Glutamine + 6-Thioxanthine 5'-monophosphate ⇌ 6-Thioguanosine monophosphate + PPi + AMP + L-Glutamate + 3 H+ | cytosol | 6.3.5.2 | lsz:JCM16776_0247 or ncz:NCTC10294_01787 | -
rxn11773_c: 6-Thioguanosine Monophosphate:Diphosphate Phospho-D-Ribosyltransferase | Thioguanine + PRPP ⇌ PPi + H+ + 6-Thioguanosine monophosphate | cytosol | 2.4.2.8 | ncz:NCTC10294_01367 | -

Genes: ncz:NCTC10294_00736, lsz:JCM16776_0247, ncz:NCTC10294_01787, ncz:NCTC10294_01367